One subsystem of SRR9206496.asm1 (Gibbons-Lab/2021_microbiome_course_data), a genome-scale metabolic model of an organism or community that the file does not name: 4 reactions and 4 genes.
The model file names no subsystems; reactions are grouped by the subsystem or pathway that their identifiers have in BiGG, VMH, KEGG or MetaCyc, so a group may be only a fragment of its pathway.

1. Acetyl-CoA synthase (propionate), EC 6.2.1.17
   ATP + CoA + Propionate (n-C3:0) => AMP + Propanoyl-CoA + Diphosphate  (cytosol)
   Genes: k141_128_201

2. PACPT_1
   CoA + Propionyladenylate <=> AMP + Propanoyl-CoA  (cytosol)
   Genes: k141_128_201

3. Propionyl-CoA carboxylase, EC 6.4.1.3
   ATP + Bicarbonate + Propanoyl-CoA => ADP + H+ + (S)-Methylmalonyl-CoA + Phosphate  (cytosol)
   Genes: k141_138_27 or k141_27_60 or k141_69_25

4. APAT_1
   ATP + Propionate (n-C3:0) <=> Propionyladenylate + Diphosphate  (cytosol)
   Genes: k141_128_201

Genes: k141_128_201, k141_138_27, k141_27_60, k141_69_25

Subsystem: Propanoate metabolism